# Carbon metabolism - Methylophaga nitratireducenticrescens
KEGG pathway mej01200
Organism: Methylophaga nitratireducenticrescens (Prokaryotes > Bacteria > other Gammaproteobacteria > Methylophaga)
Genes are placed on KEGG's reference pathway by orthology. The organism may not use every step.
Class: Pathway map

Reductive pentose phosphate cycle (Calvin cycle) (module M00165, complete in this genome):
Step 1: CO2 + D-Ribulose 1,5-bisphosphate => 3-Phospho-D-glycerate. D-Ribulose 1,5-bisphosphate + CO2 + H2O <=> 2 3-Phospho-D-glycerate (R00024, EC 4.1.1.39). Catalysed by ribulose-bisphosphate carboxylase large chain: rbcL (Q7A_522); ribulose-bisphosphate carboxylase small chain: Q7A_523.
Step 2: 3-Phospho-D-glycerate <=> 3-Phospho-D-glyceroyl phosphate. ATP + 3-Phospho-D-glycerate <=> ADP + 3-Phospho-D-glyceroyl phosphate (R01512, EC 2.7.2.3). Catalysed by phosphoglycerate kinase: pgk (Q7A_564).
Step 3: 3-Phospho-D-glyceroyl phosphate <=> D-Glyceraldehyde 3-phosphate. D-Glyceraldehyde 3-phosphate + Orthophosphate + NAD+ <=> 3-Phospho-D-glyceroyl phosphate + NADH + H+ (R01061, EC 1.2.1.12). Catalysed by glyceraldehyde 3-phosphate dehydrogenase (phosphorylating): gap (Q7A_563).
Step 4: D-Glyceraldehyde 3-phosphate <=> Glycerone phosphate (R01015, EC 5.3.1.1). Catalysed by triosephosphate isomerase (TIM): Q7A_2894, Q7A_366.
Step 5: D-Glyceraldehyde 3-phosphate + Glycerone phosphate <=> D-Fructose 1,6-bisphosphate. D-Fructose 1,6-bisphosphate <=> Glycerone phosphate + D-Glyceraldehyde 3-phosphate (R01068, EC 4.1.2.13). Catalysed by fructose-bisphosphate aldolase, class II: Q7A_368, Q7A_566.
Step 6: D-Fructose 1,6-bisphosphate => D-Fructose 6-phosphate. D-Fructose 1,6-bisphosphate + H2O <=> D-Fructose 6-phosphate + Orthophosphate (R00762, EC 3.1.3.11). Catalysed by fructose-1,6-bisphosphatase I: Q7A_283, Q7A_367.
Step 7: D-Fructose 6-phosphate + D-Glyceraldehyde 3-phosphate <=> D-Erythrose 4-phosphate + D-Xylulose 5-phosphate (R01067, EC 2.2.1.1). Catalysed by transketolase: tkt (Q7A_562).
Step 8: D-Erythrose 4-phosphate + Glycerone phosphate => Sedoheptulose 1,7-bisphosphate. Sedoheptulose 1,7-bisphosphate <=> Glycerone phosphate + D-Erythrose 4-phosphate (R01829, EC 4.1.2.13). Catalysed by fructose-bisphosphate aldolase, class II: Q7A_368, Q7A_566.
Step 9: From the product of step 7: D-Erythrose 4-phosphate + D-Fructose 6-phosphate <=> Sedoheptulose 7-phosphate + D-Glyceraldehyde 3-phosphate. Sedoheptulose 7-phosphate + D-Glyceraldehyde 3-phosphate <=> D-Erythrose 4-phosphate + D-Fructose 6-phosphate (R08575, EC 2.2.1.2). Catalysed by transaldolase: tal (Q7A_2500).
Step 10: From the product of step 8: Sedoheptulose 1,7-bisphosphate => Sedoheptulose 7-phosphate. Reaction R01845. No gene is listed for this step.
Step 11: Sedoheptulose 7-phosphate + D-Glyceraldehyde 3-phosphate <=> D-Ribose 5-phosphate + D-Xylulose 5-phosphate (R01641, EC 2.2.1.1). Catalysed by transketolase: tkt.
Step 12: D-Ribose 5-phosphate <=> D-Ribulose 5-phosphate (R01056, EC 5.3.1.6). Catalysed by ribose 5-phosphate isomerase A: Q7A_2652, Q7A_2967.
Step 13: From the product of step 11: D-Xylulose 5-phosphate <=> D-Ribulose 5-phosphate. D-Ribulose 5-phosphate <=> D-Xylulose 5-phosphate (R01529, EC 5.1.3.1). Catalysed by ribulose-phosphate 3-epimerase: Q7A_1677.
Step 14: D-Ribulose 5-phosphate => D-Ribulose 1,5-bisphosphate. ATP + D-Ribulose 5-phosphate <=> ADP + D-Ribulose 1,5-bisphosphate (R01523, EC 2.7.1.19). Catalysed by phosphoribulokinase: Q7A_2740, Q7A_496.

Pentose phosphate pathway (Pentose phosphate cycle) (module M00004, complete in this genome):
Step 1: beta-D-Glucose 6-phosphate => D-Glucono-1,5-lactone 6-phosphate. beta-D-Glucose 6-phosphate + NADP+ <=> D-Glucono-1,5-lactone 6-phosphate + NADPH + H+ (R02736, EC 1.1.1.363, 1.1.1.49). Catalysed by glucose-6-phosphate 1-dehydrogenase: Q7A_2931. Alternatively: beta-D-Glucose 6-phosphate + NAD+ <=> D-Glucono-1,5-lactone 6-phosphate + NADH + H+ (R10907, EC 1.1.1.363). Catalysed by glucose-6-phosphate 1-dehydrogenase: Q7A_2931.
Step 2: D-Glucono-1,5-lactone 6-phosphate => 6-Phospho-D-gluconate. D-Glucono-1,5-lactone 6-phosphate + H2O <=> 6-Phospho-D-gluconate (R02035, EC 3.1.1.31). Catalysed by 6-phosphogluconolactonase: pgl (Q7A_2964).
Step 3: 6-Phospho-D-gluconate => D-Ribulose 5-phosphate. 6-Phospho-D-gluconate + NADP+ <=> D-Ribulose 5-phosphate + CO2 + NADPH + H+ (R01528, EC 1.1.1.44). Catalysed by 6-phosphogluconate dehydrogenase: Q7A_767. Alternatively: 6-Phospho-D-gluconate + NAD+ <=> D-Ribulose 5-phosphate + CO2 + NADH + H+ (R10221, EC 1.1.1.343). Catalysed by 6-phosphogluconate dehydrogenase: Q7A_767.
Step 4: D-Ribulose 5-phosphate <=> D-Xylulose 5-phosphate. Reaction R01529 (Q7A_1677), as in step 13 of module M00165.
Step 5: From the product of step 3: D-Ribulose 5-phosphate <=> D-Ribose 5-phosphate. Reaction R01056 (Q7A_2652, Q7A_2967), as in step 12 of module M00165.
Step 6: D-Ribose 5-phosphate + D-Xylulose 5-phosphate <=> Sedoheptulose 7-phosphate + D-Glyceraldehyde 3-phosphate. Reaction R01641 (tkt), as in step 11 of module M00165.
Step 7: Sedoheptulose 7-phosphate + D-Glyceraldehyde 3-phosphate <=> D-Erythrose 4-phosphate + D-Fructose 6-phosphate. Reaction R08575 (tal), as in step 9 of module M00165.
Step 8: D-Erythrose 4-phosphate + D-Xylulose 5-phosphate <=> D-Fructose 6-phosphate + D-Glyceraldehyde 3-phosphate. Reaction R01067 (tkt), as in step 7 of module M00165.
Step 9: D-Fructose 6-phosphate <=> alpha-D-Glucose 6-phosphate. alpha-D-Glucose 6-phosphate <=> D-Fructose 6-phosphate (R13199, EC 5.3.1.9). Catalysed by glucose-6-phosphate isomerase: Q7A_2556.
Step 10: alpha-D-Glucose 6-phosphate <=> beta-D-Glucose 6-phosphate (R02739, EC 5.3.1.9). Catalysed by glucose-6-phosphate isomerase: Q7A_2556.

Formaldehyde assimilation, ribulose monophosphate pathway (module M00345, complete in this genome):
Step 1: D-Ribulose 5-phosphate + Formaldehyde <=> D-arabino-Hex-3-ulose 6-phosphate (R05338, EC 4.1.2.43). Catalysed by 3-hexulose-6-phosphate synthase: hxlA (Q7A_2498), hxlA (Q7A_2501).
Step 2: D-arabino-Hex-3-ulose 6-phosphate <=> D-Fructose 6-phosphate (R05339, EC 5.3.1.27). Catalysed by 6-phospho-3-hexuloisomerase: hxlB (Q7A_2502).
Step 3: D-Fructose 6-phosphate => D-Fructose 1,6-bisphosphate. ATP + D-Fructose 6-phosphate <=> ADP + D-Fructose 1,6-bisphosphate (R00756, EC 2.7.1.11). Catalysed by 6-phosphofructokinase 2: Q7A_2056.
Step 4: D-Fructose 1,6-bisphosphate <=> D-Glyceraldehyde 3-phosphate. Reaction R01068 (Q7A_368, Q7A_566), as in step 5 of module M00165.

Entner-Doudoroff pathway, glucose-6P => glyceraldehyde-3P + pyruvate (module M00008, complete in this genome):
Step 1: beta-D-Glucose 6-phosphate => D-Glucono-1,5-lactone 6-phosphate. Reaction R02736 (Q7A_2931), as in step 1 of module M00004.
Step 2: D-Glucono-1,5-lactone 6-phosphate => 6-Phospho-D-gluconate. Reaction R02035 (pgl), as in step 2 of module M00004.
Step 3: 6-Phospho-D-gluconate => 2-Dehydro-3-deoxy-6-phospho-D-gluconate. 6-Phospho-D-gluconate <=> 2-Dehydro-3-deoxy-6-phospho-D-gluconate + H2O (R02036, EC 4.2.1.12). Catalysed by phosphogluconate dehydratase: Q7A_2187.
Step 4: 2-Dehydro-3-deoxy-6-phospho-D-gluconate <=> D-Glyceraldehyde 3-phosphate + Pyruvate (R05605, EC 4.1.2.14). Catalysed by 2-dehydro-3-deoxyphosphogluconate aldolase / (4S)-4-hydroxy-2-oxoglutarate aldolase: Q7A_2186.

Citrate cycle, first carbon oxidation, oxaloacetate => 2-oxoglutarate (module M00010, complete in this genome):
Step 1: Oxaloacetate + Acetyl-CoA <=> Citrate. Citrate + CoA <=> Acetyl-CoA + H2O + Oxaloacetate (R00351, EC 2.3.3.1, 2.3.3.5). Catalysed by citrate synthase: Q7A_2823.
Step 2: Citrate => Isocitrate. Citrate <=> cis-Aconitate + H2O (R01325, EC 4.2.1.3). Catalysed by aconitate hydratase 2 / 2-methylisocitrate dehydratase: acnB (Q7A_2075). Then: Isocitrate <=> cis-Aconitate + H2O (R01900, EC 4.2.1.3). Catalysed by aconitate hydratase 2 / 2-methylisocitrate dehydratase: acnB. Alternatively: Citrate <=> Isocitrate (R01324, EC 4.2.1.3). Catalysed by aconitate hydratase 2 / 2-methylisocitrate dehydratase: acnB.
Step 3: Isocitrate => 2-Oxoglutarate. Isocitrate + NADP+ <=> Oxalosuccinate + NADPH + H+ (R01899, EC 1.1.1.42). Catalysed by isocitrate dehydrogenase: Q7A_266. Then: Oxalosuccinate <=> 2-Oxoglutarate + CO2 (R00268, EC 1.1.1.42). Catalysed by isocitrate dehydrogenase: Q7A_266. Alternatively: Isocitrate + NADP+ <=> 2-Oxoglutarate + CO2 + NADPH + H+ (R00267, EC 1.1.1.42). Catalysed by isocitrate dehydrogenase: Q7A_266.

Cysteine biosynthesis, serine => cysteine (module M00021, complete in this genome):
Step 1: L-Serine => O-Acetyl-L-serine. L-Serine + Acetyl-CoA <=> O-Acetyl-L-serine + CoA (R00586, EC 2.3.1.30). Catalysed by serine O-acetyltransferase: Q7A_03465, Q7A_1419, Q7A_1434, cysE (Q7A_1498).
Step 2: O-Acetyl-L-serine + Hydrogen sulfide => L-Cysteine. O-Acetyl-L-serine + Hydrogen sulfide <=> L-Cysteine + Acetate (R00897, EC 2.5.1.47). Catalysed by cysteine synthase: cysK (Q7A_2535).

CAM (Crassulacean acid metabolism), dark (module M00168, complete in this genome):
Step 1: Phosphoenolpyruvate + CO2 => Oxaloacetate. Orthophosphate + Oxaloacetate <=> H2O + Phosphoenolpyruvate + CO2 (R00345, EC 4.1.1.31). Catalysed by phosphoenolpyruvate carboxylase: Q7A_2929.
Step 2: Oxaloacetate <=> (S)-Malate. (S)-Malate + NAD+ <=> Oxaloacetate + NADH + H+ (R00342, EC 1.1.1.37). Catalysed by malate dehydrogenase: mdh (Q7A_97).

Glycolysis (Embden-Meyerhof pathway), glucose => pyruvate (module M00001, partly present):
Step 1: alpha-D-Glucose => alpha-D-Glucose 6-phosphate. ATP + alpha-D-Glucose <=> ADP + alpha-D-Glucose 6-phosphate (R01786, EC 2.7.1.2). Catalysed by glucokinase: Q7A_2963.
Step 2: alpha-D-Glucose 6-phosphate <=> D-Fructose 6-phosphate. Reaction R13199 (Q7A_2556), as in step 9 of module M00004.
Step 3: D-Fructose 6-phosphate => D-Fructose 1,6-bisphosphate. Reaction R00756 (Q7A_2056), as in step 3 of module M00345.
Step 4: D-Fructose 1,6-bisphosphate <=> Glycerone phosphate + D-Glyceraldehyde 3-phosphate. Reaction R01068 (Q7A_368, Q7A_566), as in step 5 of module M00165.
Step 5: Glycerone phosphate <=> D-Glyceraldehyde 3-phosphate. Reaction R01015 (Q7A_2894, Q7A_366), as in step 4 of module M00165.
Step 6: D-Glyceraldehyde 3-phosphate <=> 3-Phospho-D-glyceroyl phosphate. Reaction R01061 (gap), as in step 3 of module M00165.
Step 7: 3-Phospho-D-glyceroyl phosphate <=> 3-Phospho-D-glycerate. Reaction R01512 (pgk), as in step 2 of module M00165.
Step 8: 3-Phospho-D-glycerate <=> 2-Phospho-D-glycerate. 2-Phospho-D-glycerate <=> 3-Phospho-D-glycerate (R01518, EC 5.4.2.12). Catalysed by 2,3-bisphosphoglycerate-independent phosphoglycerate mutase: Q7A_327.
Step 9: 2-Phospho-D-glycerate <=> Phosphoenolpyruvate. 2-Phospho-D-glycerate <=> Phosphoenolpyruvate + H2O (R00658, EC 4.2.1.11). Catalysed by enolase 1/2/3: Q7A_1522.
Step 10: Phosphoenolpyruvate => Pyruvate. Reaction R00200. No gene is listed for this step.

Citrate cycle (TCA cycle, Krebs cycle) (module M00009, partly present):
Step 1: Acetyl-CoA + Oxaloacetate <=> Citrate. Reaction R00351 (Q7A_2823), as in step 1 of module M00010.
Step 2: Citrate => Isocitrate. Reaction R01325 (acnB), as in step 2 of module M00010. Then: Reaction R01900 (acnB), as in step 2 of module M00010. Alternatively: Reaction R01324 (acnB), as in step 2 of module M00010.
Step 3: Isocitrate => 2-Oxoglutarate. Reaction R01899 (Q7A_266), as in step 3 of module M00010. Then: Reaction R00268 (Q7A_266), as in step 3 of module M00010. Alternatively: Reaction R00267 (Q7A_266), as in step 3 of module M00010.
Step 4: 2-Oxoglutarate + Enzyme N6-(lipoyl)lysine => [Dihydrolipoyllysine-residue succinyltransferase] S-succinyldihydrolipoyllysine. Reaction R00621 then R03316 or R01700. No gene is listed for this step.
Step 5: [Dihydrolipoyllysine-residue succinyltransferase] S-succinyldihydrolipoyllysine => Succinyl-CoA + Enzyme N6-(dihydrolipoyl)lysine. Reaction R02570. No gene is listed for this step.
Step 6: Enzyme N6-(dihydrolipoyl)lysine => Enzyme N6-(lipoyl)lysine. Enzyme N6-(dihydrolipoyl)lysine + NAD+ <=> Enzyme N6-(lipoyl)lysine + NADH + H+ (R07618, EC 1.8.1.4). Catalysed by dihydrolipoyl dehydrogenase: lpdA (Q7A_2083).
Step 7: Succinyl-CoA <=> Succinate. ATP + Succinate + CoA <=> ADP + Orthophosphate + Succinyl-CoA (R00405, EC 6.2.1.5). Catalysed by succinyl-CoA synthetase alpha subunit: Q7A_1352; succinyl-CoA synthetase beta subunit: Q7A_1351.
Step 8: Succinate <=> Fumarate. Quinone + Succinate <=> Hydroquinone + Fumarate (R02164, EC 1.3.5.1). Catalysed by succinate dehydrogenase flavoprotein subunit: sdhA (Q7A_1560); succinate dehydrogenase iron-sulfur subunit: Q7A_1561; succinate dehydrogenase cytochrome b subunit: Q7A_1559.
Step 9: Fumarate <=> (S)-Malate. (S)-Malate <=> Fumarate + H2O (R01082, EC 4.2.1.2). Catalysed by fumarate hydratase, class I: Q7A_2255; fumarate hydratase, class II: Q7A_1755.
Step 10: (S)-Malate => Oxaloacetate. Reaction R00342 (mdh), as in step 2 of module M00168. Alternatively: (S)-Malate + Quinone <=> Oxaloacetate + Hydroquinone (R00361, EC 1.1.5.4). Catalysed by malate dehydrogenase (quinone): Q7A_2228.

Reductive citrate cycle (Arnon-Buchanan cycle) (module M00173, partly present):
Step 1: Acetyl-CoA <=> Pyruvate. Reaction R01196 or R10866. No gene is listed for this step.
Step 2: Pyruvate => Phosphoenolpyruvate. ATP + Pyruvate + H2O <=> AMP + Phosphoenolpyruvate + Orthophosphate (R00199, EC 2.7.9.2). Catalysed by pyruvate, water dikinase: Q7A_1390.
Step 3: Phosphoenolpyruvate => Oxaloacetate. Reaction R00345 (Q7A_2929), as in step 1 of module M00168.
* Alternative to steps 2-3: Pyruvate => Oxaloacetate. ATP + Pyruvate + HCO3- <=> ADP + Orthophosphate + Oxaloacetate (R00344, EC 6.4.1.1). Catalysed by pyruvate carboxylase subunit A: accC (Q7A_1446); pyruvate carboxylase subunit B: oadA (Q7A_1447).
Step 4: Oxaloacetate <=> (S)-Malate. Reaction R00342 (mdh), as in step 2 of module M00168.
Step 5: (S)-Malate <=> Fumarate. Reaction R01082 (Q7A_2255, Q7A_1755), as in step 9 of module M00009.
Step 6: Fumarate <=> Succinate. Reaction R02164 (sdhA, Q7A_1561, Q7A_1559), as in step 8 of module M00009.
Step 7: Succinate <=> Succinyl-CoA. Reaction R00405 (Q7A_1352, Q7A_1351), as in step 7 of module M00009.
Step 8: Succinyl-CoA <=> 2-Oxoglutarate. Reaction R01197. No gene is listed for this step.
Step 9: 2-Oxoglutarate <=> Isocitrate. Reaction R00267 (Q7A_266), as in step 3 of module M00010.
Step 10: Isocitrate => cis-Aconitate. Reaction R01900 (acnB), as in step 2 of module M00010.
Step 11: cis-Aconitate => Citrate. Reaction R01325 (acnB), as in step 2 of module M00010.
Step 12: Citrate => (3S)-Citryl-CoA. Reaction R01322. No gene is listed for this step.
Step 13: (3S)-Citryl-CoA => Oxaloacetate + Acetyl-CoA. Reaction R00354. No gene is listed for this step.

Serine biosynthesis, glycerate-3P => serine (module M00020, partly present):
Step 1: 3-Phospho-D-glycerate => 3-Phosphonooxypyruvate. Reaction R01513. No gene is listed for this step.
Step 2: 3-Phosphonooxypyruvate => O-Phospho-L-serine. O-Phospho-L-serine + 2-Oxoglutarate <=> 3-Phosphonooxypyruvate + L-Glutamate (R04173, EC 2.6.1.52). Catalysed by phosphoserine aminotransferase: Q7A_2097, Q7A_455.
Step 3: O-Phospho-L-serine => L-Serine. O-Phospho-L-serine + H2O <=> L-Serine + Orthophosphate (R00582, EC 3.1.3.3). Catalysed by phosphoserine phosphatase: serB (Q7A_2246).

Further reactions:
* Acetyl-CoA => Malonyl-CoA. ATP + Acetyl-CoA + HCO3- <=> ADP + Orthophosphate + Malonyl-CoA (R00742, EC 6.4.1.2). Catalysed by acetyl-CoA carboxylase, biotin carboxylase subunit: accC (Q7A_128); acetyl-CoA carboxylase carboxyl transferase subunit alpha: Q7A_1518; acetyl-CoA carboxylase carboxyl transferase subunit beta: Q7A_2192; acetyl-CoA carboxylase biotin carboxyl carrier protein: accB (Q7A_127).
* D-Ribulose 1,5-bisphosphate => 2-Phosphoglycolate + 3-Phospho-D-glycerate. D-Ribulose 1,5-bisphosphate + Oxygen <=> 3-Phospho-D-glycerate + 2-Phosphoglycolate (R03140, EC 4.1.1.39). Catalysed by ribulose-bisphosphate carboxylase large chain: rbcL; ribulose-bisphosphate carboxylase small chain: Q7A_523.
* Hydrogen peroxide => Oxygen. 2 Hydrogen peroxide <=> Oxygen + 2 H2O (R00009, EC 1.11.1.6). Catalysed by catalase: Q7A_171, Q7A_2589, Q7A_416.
* Glycine => L-Serine. 5,10-Methylenetetrahydrofolate + Glycine + H2O <=> Tetrahydrofolate + L-Serine (R00945, EC 2.1.2.1). Catalysed by glycine hydroxymethyltransferase: glyA (Q7A_2278).
* Glycine => Ammonia. Glycine + Tetrahydrofolate + NAD+ <=> 5,10-Methylenetetrahydrofolate + Ammonia + CO2 + NADH + H+ (R01221, EC 1.4.1.27). Catalysed by dihydrolipoyl dehydrogenase: lpdA; glycine cleavage system H protein: gcvH (Q7A_2551).
* (S)-Malate <=> Pyruvate. (S)-Malate + NAD+ <=> Pyruvate + CO2 + NADH + H+ (R00214, EC 1.1.1.38). Catalysed by malate dehydrogenase (oxaloacetate-decarboxylating): Q7A_1742.
* CO2 <=> Formylmethanofuran. Formylmethanofuran + 2 Oxidized ferredoxin + H2O <=> Methanofuran + 2 Reduced ferredoxin + CO2 + 2 H+ (R03015, EC 1.2.7.12). Catalysed by formylmethanofuran dehydrogenase subunit A: Q7A_1714, Q7A_286; formylmethanofuran dehydrogenase subunit B: Q7A_287; formylmethanofuran dehydrogenase subunit C: Q7A_284.
* Formylmethanofuran => 5-Formyl-5,6,7,8-tetrahydromethanopterin. Formylmethanofuran + 5,6,7,8-Tetrahydromethanopterin <=> Methanofuran + 5-Formyl-5,6,7,8-tetrahydromethanopterin (R03390, EC 2.3.1.101). Catalysed by formylmethanofuran--tetrahydromethanopterin N-formyltransferase: fhcD (Q7A_285).
* 5-Formyl-5,6,7,8-tetrahydromethanopterin <=> 5,10-Methenyltetrahydromethanopterin. 5,10-Methenyltetrahydromethanopterin + H2O <=> 5-Formyl-5,6,7,8-tetrahydromethanopterin + H+ (R03464, EC 3.5.4.27). Catalysed by methenyltetrahydromethanopterin cyclohydrolase: Q7A_44.
* Acetate <=> Acetyl phosphate. ATP + Acetate <=> ADP + Acetyl phosphate (R00315, EC 2.7.2.1). Catalysed by acetate kinase: Q7A_1066.
* Acetate => Acetyl-CoA. ATP + Acetate + CoA <=> AMP + Diphosphate + Acetyl-CoA (R00235, EC 6.2.1.1). Catalysed by acetyl-CoA synthetase: acs (Q7A_1891).
* Formate + Tetrahydrofolate => 10-Formyltetrahydrofolate. Tetrahydrofolate + Formate + ATP <=> ADP + Orthophosphate + 10-Formyltetrahydrofolate (R00943, EC 6.3.4.3). Catalysed by formate--tetrahydrofolate ligase: Q7A_2347.
* 10-Formyltetrahydrofolate => 5,10-Methenyltetrahydrofolate. 5,10-Methenyltetrahydrofolate + H2O <=> 10-Formyltetrahydrofolate + H+ (R01655, EC 3.5.4.9). Catalysed by methylenetetrahydrofolate dehydrogenase (NADP+) / methenyltetrahydrofolate cyclohydrolase: Q7A_1068.
* 5,10-Methenyltetrahydrofolate => 5,10-Methylenetetrahydrofolate. 5,10-Methylenetetrahydrofolate + NADP+ <=> 5,10-Methenyltetrahydrofolate + NADPH (R01220, EC 1.5.1.5). Catalysed by methylenetetrahydrofolate dehydrogenase (NADP+) / methenyltetrahydrofolate cyclohydrolase: Q7A_1068.
* 5,10-Methylenetetrahydrofolate => 5-Methyltetrahydrofolate. 5-Methyltetrahydrofolate + NAD+ <=> 5,10-Methylenetetrahydrofolate + NADH + H+ (R07168, EC 1.5.1.54). Catalysed by methylenetetrahydrofolate reductase (NADH): metF (Q7A_2513).
* Dihydrolipoylprotein => Lipoylprotein. Dihydrolipoylprotein + NAD+ <=> Lipoylprotein + NADH + H+ (R03815, EC 1.8.1.4). Catalysed by dihydrolipoyl dehydrogenase: lpdA.
* Methanol => Formaldehyde. Methanol + 2 Ferricytochrome cL <=> Formaldehyde + 2 Ferrocytochrome cL + 2 H+ (R01146, EC 1.1.2.7). Catalysed by methanol dehydrogenase (cytochrome c) subunit 1: Q7A_537; methanol dehydrogenase (cytochrome c) subunit 2: Q7A_534.
* D-Ribose 5-phosphate <=> 5-Phospho-alpha-D-ribose 1-diphosphate. ATP + D-Ribose 5-phosphate <=> AMP + 5-Phospho-alpha-D-ribose 1-diphosphate (R01049, EC 2.7.6.1). Catalysed by ribose-phosphate pyrophosphokinase: Q7A_505.
* (Z)-But-2-ene-1,2,3-tricarboxylate <=> (2S,3R)-3-Hydroxybutane-1,2,3-tricarboxylate. (2S,3R)-3-Hydroxybutane-1,2,3-tricarboxylate <=> (Z)-But-2-ene-1,2,3-tricarboxylate + H2O (R04425, EC 4.2.1.99). Catalysed by aconitate hydratase 2 / 2-methylisocitrate dehydratase: acnB.
* Pyruvate => Acetyl-CoA. Pyruvate + CoA + NAD+ <=> Acetyl-CoA + CO2 + NADH + H+ (R00209, EC 1.2.1.104). Catalysed by pyruvate dehydrogenase E1 component: aceE (Q7A_2085); dihydrolipoyl dehydrogenase: lpdA; pyruvate dehydrogenase E2 component (dihydrolipoyllysine-residue acetyltransferase): aceF (Q7A_2084).
* 2-Oxoglutarate => Succinyl-CoA. 2-Oxoglutarate + CoA + NAD+ <=> Succinyl-CoA + CO2 + NADH + H+ (R08549, EC 1.2.1.105). Catalysed by dihydrolipoyl dehydrogenase: lpdA.
* alpha-D-Glucose 6-phosphate <=> beta-D-Fructose 6-phosphate (R02740, EC 5.3.1.9). Catalysed by glucose-6-phosphate isomerase: Q7A_2556.
* L-Serine => Ammonia + Pyruvate. L-Serine <=> Pyruvate + Ammonia (R00220, EC 4.3.1.19). Catalysed by threonine dehydratase: ilvA (Q7A_2966).
* Formylmethanofuran => Formate. Formylmethanofuran + H2O <=> Formate + Methanofuran (R08060, EC 1.2.7.12). Catalysed by formylmethanofuran dehydrogenase subunit A: Q7A_1714, Q7A_286; formylmethanofuran dehydrogenase subunit B: Q7A_287; formylmethanofuran dehydrogenase subunit C: Q7A_284.
* Formate => CO2. Formate + NAD+ <=> H+ + CO2 + NADH (R00519, EC 1.17.1.9). Catalysed by formate dehydrogenase major subunit: Q7A_805, Q7A_898, Q7A_903; formate dehydrogenase iron-sulfur subunit: Q7A_806, Q7A_899; formate dehydrogenase subunit delta: Q7A_803; formate dehydrogenase subunit gamma: Q7A_807, Q7A_901; formate dehydrogenase beta subunit: Q7A_902.
* 5,10-Methylenetetrahydromethanopterin => 5,10-Methenyltetrahydromethanopterin. 5,10-Methylenetetrahydromethanopterin + NADP+ <=> 5,10-Methenyltetrahydromethanopterin + NADPH (R08059, EC 1.5.1.-). Catalysed by methylene-tetrahydromethanopterin dehydrogenase: Q7A_614.
* Formaldehyde => 5,10-Methylenetetrahydromethanopterin. 5,6,7,8-Tetrahydromethanopterin + Formaldehyde <=> 5,10-Methylenetetrahydromethanopterin + H2O (R08058, EC 4.2.1.147). Catalysed by 5,6,7,8-tetrahydromethanopterin hydro-lyase: fae (Q7A_1764), fae (Q7A_1938), fae (Q7A_47).

Modules complete in this genome:
* Cysteine biosynthesis, serine => cysteine (M00021)
* Formaldehyde assimilation, ribulose monophosphate pathway (M00345)
* Citrate cycle, first carbon oxidation, oxaloacetate => 2-oxoglutarate (M00010)
* Pentose phosphate pathway (Pentose phosphate cycle) (M00004)
* PRPP biosynthesis, ribose-5P => PRPP (M00005)
* Pentose phosphate pathway, oxidative phase, glucose-6P => ribulose-5P (M00006)
* Pentose phosphate pathway, non-oxidative phase, fructose-6P => ribose-5P (M00007)
* Entner-Doudoroff pathway, glucose-6P => glyceraldehyde-3P + pyruvate (M00008)
* Pentose phosphate pathway, archaea, fructose-6P => ribose-5P (M00580)
* CAM (Crassulacean acid metabolism), dark (M00168)
* Pyruvate oxidation, pyruvate => acetyl-CoA (M00307)
* Reductive pentose phosphate cycle (Calvin cycle) (M00165)
